Pseudomonas putida KT2440 merged with RP_model_1_4 (brsynth/rptools): seed:Pyruvate metabolism I/ anaplerotic reactions, PEP/Pyruvate to Malate
Organism: Pseudomonas putida KT2440
6 reactions and 7 genes.

1. R841CD691, EC 1.1.1.38, 1.1.1.39
   NAD(+) + (S)-malate → NADH + CO2 + pyruvate  (cytoplasm)
   Genes: Q88CU5_PSEPK

2. R269FD9C3, EC 2.7.9.2
   H2O + pyruvate + ATP → 2 H(+) + AMP + phosphoenolpyruvate + phosphate  (cytoplasm)
   Genes: Q88L53_PSEPK

3. RC978DBA, EC 2.7.1.40
   H(+) + ADP + phosphoenolpyruvate → pyruvate + ATP  (cytoplasm)
   Genes: Q88EZ9_PSEPK or Q88N54_PSEPK

4. R726C5D38, EC 6.4.1.1
   pyruvate + ATP + hydrogencarbonate → H(+) + oxaloacetate + ADP + phosphate  (cytoplasm)
   Genes: Q88C36_PSEPK

5. RF07C7ED, EC 1.1.1.38, 1.1.1.40, 4.1.1.3
   H(+) + oxaloacetate → CO2 + pyruvate  (cytoplasm)
   Genes: Q88C37_PSEPK

6. RE9BEE912, EC 4.1.1.31
   CO2 + H2O + phosphoenolpyruvate → H(+) + oxaloacetate + phosphate  (cytoplasm)
   Genes: CAPP_PSEPK